One subsystem of SRR9222406.asm1 (Gibbons-Lab/2021_microbiome_course_data), a genome-scale metabolic model of an organism or community that the file does not name: 25 reactions and 26 genes.
The model file names no subsystems; reactions are grouped by the subsystem or pathway that their identifiers have in BiGG, VMH, KEGG or MetaCyc, so a group may be only a fragment of its pathway.

- (S)-3-Hydroxyisobutyryl-CoA + H2O -> 3-Hydroxy-2-methylpropanoate + CoA + H+ in the cytosol. 3-hydroxyisobutyryl-CoA hydrolase (EC 3.1.2.4), no gene assigned.
- 3-Hydroxy-2-methylpropanoate + NAD+ -> H+ + (S)-Methylmalonate semialdehyde + NADH in the cytosol. 3-hydroxyisobutyrate dehydrogenase (EC 1.1.1.35), encoded by k141_429_91.
- L-Alanine + (S)-Methylmalonate semialdehyde <-> L-3-Amino-isobutanoate + Pyruvate in the cytosol. L 3 aminoisobutyrate transaminase, encoded by k141_852_135.
- 2-Oxobutanoate + H+ + Pyruvate -> (S)-2-Aceto-2-hydroxybutanoate + CO2 in the cytosol. 2-aceto-2-hydroxybutanoate synthase (EC 2.2.1.6), encoded by k141_432_167 or k141_478_15 or k141_686_10 or k141_842_31 or (k141_432_167 and k141_842_31) or (k141_478_15 and k141_842_31) or (k141_686_10 and k141_842_31).
- (S)-2-Aceto-2-hydroxybutanoate + H+ + NADPH <-> (R)-2,3-Dihydroxy-3-methylpentanoate + NADP+ in the cytosol. Ketol-acid reductoisomerase (2-Acetolactate) (EC 1.1.1.86), encoded by k141_478_12.
- (R)-2,3-Dihydroxy-3-methylpentanoate -> (S)-3-Methyl-2-oxopentanoate + H2O in the cytosol. Dihydroxy-acid dehydratase (2,3-dihydroxy-3-methylpentanoate) (EC 4.2.1.9), encoded by k141_478_16 or k141_767_75.
- 2-Oxoglutarate + L-Isoleucine <-> (S)-3-Methyl-2-oxopentanoate + L-Glutamate in the cytosol. Isoleucine transaminase (EC 2.6.1.42), encoded by k141_101_9 or k141_330_14.
- 2-Oxoglutarate + L-Leucine <-> 4-Methyl-2-oxopentanoate + L-Glutamate in the cytosol. Leucine transaminase (EC 2.6.1.42, 2.6.1.6, 2.6.1.67), encoded by k141_101_9 or k141_330_14.
- 2-Oxoglutarate + L-Valine <-> 3-Methyl-2-oxobutanoate + L-Glutamate in the cytosol. Valine transaminase (EC 2.6.1.42, 2.6.1.6), encoded by k141_101_9 or k141_330_14 or k141_683_27.
- 3-Methyl-2-oxobutanoate + Acetyl-CoA + H2O -> 3-Carboxy-3-hydroxy-4-methylpentanoate + CoA + H+ in the cytosol. 2-isopropylmalate synthase (EC 2.3.3.13), encoded by k141_478_4 or k141_478_7.
- 2-Isopropylmaleate + H2O <-> 3-Carboxy-3-hydroxy-4-methylpentanoate in the cytosol. 2-isopropylmalate hydratase (EC 4.2.1.33), encoded by k141_478_5 or k141_478_6 or (k141_478_5 and k141_478_6).
- 3-Methyl-2-oxobutanoate + L-Alanine <-> Pyruvate + L-Valine in the cytosol. Valine-pyruvate aminotransferase (EC 2.6.1.66), encoded by k141_648_45.
- H+ + 2 Pyruvate -> (S)-2-Acetolactate + CO2 in the cytosol. Acetolactate synthase (EC 2.2.1.6), encoded by k141_432_167 or k141_478_15 or k141_686_10 or k141_842_31 or (k141_432_167 and k141_842_31) or (k141_478_15 and k141_842_31) or (k141_686_10 and k141_842_31).
- (R)-2,3-Dihydroxy-3-methylbutanoate + NADP+ <-> (S)-2-Acetolactate + H+ + NADPH in the cytosol. Ketol-acid reductoisomerase (2,3-dihydroxy-3-methylbutanoate) (EC 1.1.1.383, 1.1.1.86), encoded by k141_478_12.
- 2 Isobutyryl-CoA + O2 -> 2 2-Methylprop-2-enoyl-CoA + 2 H2O in the cytosol. Acyl CoA dehydrogenase  isobutyryl CoA (EC 1.3.99.2), encoded by k141_398_27.
- (R)-2,3-Dihydroxy-3-methylbutanoate -> 3-Methyl-2-oxobutanoate + H2O in the cytosol. Dihydroxy-acid dehydratase (2,3-dihydroxy-3-methylbutanoate) (EC 4.2.1.9), encoded by k141_478_16 or k141_767_75.
- 2 methylbutyraldehyde + NADH <-> H+ + Isobutanol + NAD+ in the cytosol. IBHH, encoded by k141_429_42 or k141_694_75.
- 3-Carboxy-2-hydroxy-4-methylpentanoate + NAD+ -> 3-Carboxy-4-methyl-2-oxopentanoate + H+ + NADH in the cytosol. 3-isopropylmalate dehydrogenase (EC 1.1.1.85), encoded by k141_432_277 or k141_478_2.
- 3-Carboxy-4-methyl-2-oxopentanoate + H+ -> 4-Methyl-2-oxopentanoate + CO2 in the cytosol. 2-Oxo-4-methyl-3-carboxypentanoate decarboxylation (EC 1.1.1.85), encoded by k141_432_277 or k141_478_2 (can also be spontaneous).
- 3-Carboxy-2-hydroxy-4-methylpentanoate <-> 2-Isopropylmaleate + H2O in the cytosol. 3-isopropylmalate dehydratase (EC 4.2.1.33), encoded by k141_478_5 or k141_478_6 or (k141_478_5 and k141_478_6).
- 3-Methylbutanoic acid + ATP + CoA -> AMP + Isovaleryl-CoA + Diphosphate in the cytosol. Isovaleryl CoA synthetase, encoded by k141_696_37.
- FAD + 2-methylbutanoyl-CoA -> Trans-2-Methylbut-2-enoyl-CoA + FADH2 + 4 H+ in the cytosol. MB2CFO, encoded by k141_398_27.
- 2-Methyl-3-oxopropanoate + CoA + NAD+ -> CO2 + NADH + Propanoyl-CoA in the cytosol. Methylmalonate semialdehyde dehydrogenase (EC 1.2.1.27), no gene assigned.
- L-Threonine -> 2-Oxobutanoate + Ammonium in the cytosol. L-threonine deaminase (EC 4.3.1.19), encoded by k141_190_27 or k141_478_15 or k141_648_158 or k141_852_73.
- 2-Oxobutanoate + Hydroxy ethyl Thiamin diphosphate -> (S)-2-Aceto-2-hydroxybutanoate + Thiamine diphosphate in the cytosol. Isoleucine biosynthesi step i, encoded by k141_478_15.

Genes: k141_852_135, k141_432_167, k141_478_15, k141_686_10, k141_842_31, k141_398_27, k141_478_16, k141_767_75, k141_429_91, k141_429_42, k141_694_75, k141_101_9, k141_330_14, k141_432_277, k141_478_2, k141_478_5, k141_478_6, k141_478_4, k141_478_7, k141_696_37, k141_478_12, k141_190_27, k141_648_158, k141_852_73, k141_683_27, k141_648_45

Subsystem: Valine, leucine, and isoleucine metabolism